Lysine biosynthesis in [Ruminococcaceae] bacterium CIM:MAG 1403 (metagenomic species pangenome msp_0521)
Subsystem of Gut microbiome atlas model msp_0521, a genome-scale metabolic model of [Ruminococcaceae] bacterium CIM:MAG 1403 (metagenomic species pangenome msp_0521). It holds 12 reactions.
The model file names no subsystems; reactions are grouped by the subsystem or pathway that their identifiers have in BiGG, VMH, KEGG or MetaCyc, so a group may be only a fragment of its pathway.

reaction | equation | compartment | EC | gene rule | PMID
L-2-Aminoadipate:2-oxoglutarate aminotransferase | 2-Oxoglutarate + L-2-Aminoadipate <=> L-Glutamate + 2-Oxoadipate | cytosol | 2.6.1.39 | - | -
Acetyl-L,L-diaminopimelate aminotransferase | 2-Oxoglutarate + N-acetyl-LL-2,6-diaminopimelate <=> L-Glutamate + L-2-Acetamido-6-oxopimelate | cytosol | 2.6.1.- | - | -
N-Succinyl-L-2,6-diaminoheptanedioate:2-ocoglytarate | 2-Oxoglutarate + N-Succinyl-L-2,6-diaminopimelate <=> L-Glutamate + N-Succinyl-L-2-amino-6-oxopimelate | cytosol | 2.6.1.17 | - | -
Acetyl-CoA:L-2,3,4,5-tetrahydrodipicolinate N2-acetyltransferase | H2O + Acetyl-CoA + tetrahydrodipicolinate <=> CoA + L-2-Acetamido-6-oxopimelate | cytosol | 2.3.1.89 | - | -
N6-Acetyl-LL-2,6-diaminoheptanedioate amidohydrolase | H2O + N-acetyl-LL-2,6-diaminopimelate => Acetate + LL-2,6-Diaminopimelate | cytosol | 3.5.1.47 | - | -
LL-2,6-Diaminoheptanedioate 2-epimerase | LL-2,6-Diaminopimelate <=> meso-2,6-Diaminopimelate | cytosol | 5.1.1.7 | - | -
meso-2,6-Diaminoheptanedioate carboxy-lyase | H+ + meso-2,6-Diaminopimelate => CO2 + L-Lysine | cytosol | 4.1.1.20 | - | -
meso-2,6-diaminoheptanedioate:NADP+ oxidoreductase (deaminating) | H2O + NADP + meso-2,6-Diaminopimelate <=> NADPH + NH3 + H+ + L-2-Amino-6-oxopimelate | cytosol | 1.4.1.16 | - | -
UDP-N-acetylmuramoyl-L-alanyl-D-glutamate:meso-2,6- | ATP + meso-2,6-Diaminopimelate + UDP-N-acetylmuramoyl-L-alanyl-D-glutamate => ADP + Phosphate + H+ + UDP-N-acetylmuramoyl-L-alanyl-D-gamma-glutamyl-meso-2-6-diaminopimelate | cytosol | 6.3.2.13 | - | -
UDP-N-acetylmuramoyl-L-alanyl-D-glutamyl-meso-2,6- | ATP + Ala-Ala + UDP-N-acetylmuramoyl-L-alanyl-D-gamma-glutamyl-meso-2-6-diaminopimelate => ADP + Phosphate + H+ + UDP-N-acetylmuramoyl-L-alanyl-D-glutamyl-6-carboxy-L-lysyl-D-alanyl- D-alanine | cytosol | 6.3.2.10, 6.3.2.15 | - | -
2,3,4,5-Tetrahydrodipicolinate:NAD+ oxidoreductase | NAD + tetrahydrodipicolinate <=> NADH + H+ + Dihydrodipicolinate | cytosol | 1.3.1.26 | - | -
2,3,4,5-Tetrahydrodipicolinate:NADP+ oxidoreductase | NADP + tetrahydrodipicolinate <=> NADPH + H+ + Dihydrodipicolinate | cytosol | 1.3.1.26 | - | -